One subsystem of Model Exported from COBRA Toolbox (emilpaulitz/PCM), a genome-scale metabolic model of Arabidopsis thaliana: 7 reactions and 34 genes.

1. D-Fructose-1,6-bisphosphate 1-phosphohydrolase, EC 3.1.3.11
   H2O, water + Fructose 1,6-bisphosphate → Orthophosphate + 2 H+, proton + D-Fructose 6-phosphate  (chloroplast)
   Genes: LOC113311230 or LOC113314464 or lcl_NC_039360.1_prot_XP_026460077.1_52 or lcl_NC_039364.1_prot_XP_026400265.1_6328 or lcl_NC_039366.1_prot_XP_026419042.1_567

2. D-glyceraldehyde-3-phosphate:NAD+ oxidoreductase (phosphorylating), EC 1.2.1.12, 1.2.1.59
   NAD+ + Orthophosphate + Glyceraldehyde 3-phosphate ⇌ NADH + H+, proton + 3-Phospho-D-glyceroyl phosphate  (chloroplast)
   Genes: lcl_NC_039358.1_prot_XP_026399398.1_3305 or lcl_NC_039363.1_prot_XP_026391814.1_1353

3. D-fructose-1,6-bisphosphate D-glyceraldehyde-3-phosphate-lyase (glycerone-phosphate-forming), EC 4.1.2.13
   Fructose 1,6-bisphosphate ⇌ 4 H+, proton + Dihydroxyacetone phosphate + Glyceraldehyde 3-phosphate  (chloroplast)
   Genes: LOC113309123 or LOC113321482 or LOC113349801 or LOC113357679 or lcl_NC_039359.1_prot_XP_026449627.1_5826 or lcl_NC_039360.1_prot_XP_026456902.1_4520 or lcl_NC_039366.1_prot_XP_026413327.1_5552 or lcl_NC_039368.1_prot_XP_026425182.1_2218

4. ATP:3-phospho-D-glycerate 1-phosphotransferase, EC 2.7.2.3
   Adenosine 5-triphosphate + 3-Phosphoglycerate ⇌ Adenosine 5-diphosphate + 3-Phospho-D-glyceroyl phosphate  (chloroplast)
   Genes: LOC113279948 or LOC113290047 or lcl_NC_039358.1_prot_XP_026384369.1_616 or lcl_NC_039358.1_prot_XP_026418041.1_6315 or lcl_NC_039358.1_prot_XP_026427371.1_8251 or lcl_NC_039363.1_prot_XP_026395336.1_5875

5. alpha-D-Glucose 6-phosphate ketol-isomerase, EC 5.3.1.9
   alpha-D-Glucose 6-phosphate ⇌ D-Fructose 6-phosphate  (chloroplast)
   Genes: LOC113283590 or LOC113356781 or lcl_NC_039360.1_prot_XP_026455783.1_3033 or lcl_NC_039362.1_prot_XP_026388696.1_4818

6. UDP-glucose:D-fructose-6-phosphate 2-alpha-D-glucosyltransferase, EC 2.4.1.14
   UDP-Glucose + D-Fructose 6-phosphate → Uridine diphosphate + H+, proton + Sucrose 6'-phosphate  (chloroplast)
   Genes: Potri.018G124700 or Potri.018G025100 or Potri.006G064300 or Potri.017G057800 or Potri.013G095500 or Potri.001G317600
   Note: Evidence and GPR from Uniprot or BRENDA

7. sucrose-6F-phosphate phosphohydrolase, EC 3.1.3.24
   H2O, water + Sucrose 6'-phosphate → Orthophosphate + 2 H+, proton + Sucrose  (chloroplast)
   Genes: Potri.006G199800 or Potri.008G013300 or Potri.016G066100
   Note: Evidence and GPR from Uniprot or BRENDA

Subsystem: MetaCyc:sucrose biosynthesis I (from photosynthesis)